One subsystem of AGORA 1.03 Sphingomonas paucimobilis HER1398, a genome-scale metabolic model of Sphingomonas paucimobilis HER1398: 8 reactions and 9 genes.

1. Acetylornithine deacetylase, reversible
   N(2)-acetyl-L-ornithine + H2O <-> acetate + Ornithine  (cytosol)
   Genes: g.210585.CDS.3236 or g.210585.CDS.4172

2. L Citrulline N5 carbamoyldihydrolase
   L-citrulline + H2O + 2 H+ <-> CO2 + Ammonium + Ornithine  (cytosol)
   Genes: g.210585.CDS.2136 or g.210585.CDS.1561

3. ornithine carbamoyltransferase, EC 2.1.3.3
   Carbamoyl phosphate + Ornithine <-> L-citrulline + H+ + phosphate  (cytosol)
   Genes: g.210585.CDS.3074

4. Ornithine Decarboxylase, EC 4.1.1.17
   H+ + Ornithine -> CO2 + Putrescine  (cytosol)
   Genes: g.210585.CDS.2545

5. N-acetyl-g-glutamyl-phosphate reductase, EC 1.2.1.38
   2-acetamido-5-oxopentanoate + NADP+ + phosphate <-> N-acetyl-L-gamma-glutamyl phosphate(3-) + H+ + NADPH  (cytosol)
   Genes: g.210585.CDS.1158

6. Arginase, EC 3.5.3.1
   L-argininium(1+) + H2O -> Ornithine + Urea  (cytosol)
   Genes: g.210585.CDS.2554

7. L-Glutamate 5-Semialdehyde Dehydratase (Spontaneous)
   L-Glutamate 5-semialdehyde -> 1-Pyrroline-5-carboxylate + H2O + H+  (cytosol)
   Genes: unknown gene

8. 2-Oxoglutaramate Amidohydrolase, EC 3.5.1.111, 3.5.1.3
   2-oxoglutaramate + H2O -> 2-Oxoglutarate + Ammonium  (cytosol)
   Genes: g.210585.CDS.3510

Subsystem: Urea cycle